# Cardiolipin Biosynthesis CL(13:0/a-15:0/i-20:0/i-22:0) (PW272909)

Organism: Mus musculus
Category: Metabolic
Propagated by homology from PW198418

## Summary
Cardiolipin (CL) is an important component of the inner mitochondrial membrane where it constitutes about 20% of the total lipid composition. It is essential for the optimal function of numerous enzymes that are involved in mitochondrial energy metabolism (Wikipedia). Cardiolipin biosynthesis occurs mainly in the mitochondria, but there also exists an alternative synthesis route for CDP-diacylglycerol that takes place in the endoplasmic reticulum. This second route may supplement this pathway. All membrane-localized enzymes are coloured dark green in the image. First, dihydroxyacetone phosphate (or glycerone phosphate) from glycolysis is used by the cytosolic enzyme glycerol-3-phosphate dehydrogenase [NAD(+)] to synthesize sn-glycerol 3-phosphate. Second, the mitochondrial outer membrane enzyme glycerol-3-phosphate acyltransferase esterifies an acyl-group to the sn-1 position of sn-glycerol 3-phosphate to form 1-acyl-sn-glycerol 3-phosphate (lysophosphatidic acid or LPA). Third, the enzyme 1-acyl-sn-glycerol-3-phosphate acyltransferase converts LPA into phosphatidic acid (PA or 1,2-diacyl-sn-glycerol 3-phosphate) by esterifying an acyl-group to the sn-2 position of the glycerol backbone. PA is then transferred to the inner mitochondrial membrane to continue cardiolipin synthesis. Fourth, magnesium-dependent phosphatidate cytidylyltransferase catalyzes the conversion of PA into CDP-diacylglycerol. Fifth, CDP-diacylglycerol--glycerol-3-phosphate 3-phosphatidyltransferase synthesizes phosphatidylglycerophosphate (PGP). Sixth, phosphatidylglycerophosphatase and protein-tyrosine phosphatase dephosphorylates PGP to form phosphatidylglycerol (PG). Last, cardiolipin synthase catalyzes the synthesis of cardiolipin by transferring a phosphatidyl group from a second CDP-diacylglycerol to PG. It requires a divalent metal cation cofactor.

## Proteins
Glycerol-3-phosphate dehydrogenase [NAD(+)], cytoplasmic (Gpd1, P13707); Glycerol-3-phosphate dehydrogenase [NAD(+)], cytoplasmic (Gpd1, Q5DTS5); 1-Acyl-sn-glycerol-3-phosphate acyltransferase epsilon (Agpat5, Q9D1E8); 1-acyl-sn-glycerol-3-phosphate acyltransferase epsilon (Agpat5, Q8CGN6); Phosphatidate cytidylyltransferase 2 (Cds2, Q99L43); Phosphatidate cytidylyltransferase 2 (Cds2, Q6NSU1); CDP-diacylglycerol--glycerol-3-phosphate 3-phosphatidyltransferase, mitochondrial (Pgs1, Q8BHF7); CDP-diacylglycerol--glycerol-3-phosphate 3-phosphatidyltransferase, mitochondrial (Pgs1, Q8R4R7); Phosphatidylglycerophosphatase and protein-tyrosine phosphatase 1 (Ptpmt1, Q66GT5); Phosphatidylglycerophosphatase and protein-tyrosine phosphatase 1 (Ptpmt1, Q9D622); Glycerol-3-phosphate acyltransferase; Cardiolipin synthase

## Genes in the diagram
Gpam, Crls1

## Metabolites
Anteisopentadecanoyl-CoA; CDP-DG(i-20:0/i-22:0); Coenzyme A; Cytidine monophosphate; Cytidine triphosphate; Dihydroxyacetone phosphate; Glycerol 3-phosphate; Hydrogen Ion; NAD; NADH; PG(16:0/16:0); Phosphate; Pyrophosphate; Tridecanoyl-CoA; Water

## Reactions among these elements
1. Dihydroxyacetone phosphate + NADH => Glycerol 3-phosphate + NAD; catalyst: Glycerol-3-phosphate dehydrogenase [NAD(+)], cytoplasmic (Gpd1)